Vitamin B6 metabolism in Aeromonas salmonicida subsp. salmonicida A449
Subsystem of KBase model GCF_000196395.1, a genome-scale metabolic model of Aeromonas salmonicida subsp. salmonicida A449. It holds 12 reactions and 11 genes.
The model file names no subsystems; reactions are grouped by the subsystem or pathway that their identifiers have in BiGG, VMH, KEGG or MetaCyc, so a group may be only a fragment of its pathway.

- 1-deoxy-D-xylulose5-phosphate + 3-Amino-2-oxopropyl phosphate => 2 H2O + Phosphate + H+ + Pyridoxine phosphate in the cytosol. pyridoxine 5'-phosphate synthase (EC 2.6.99.2), encoded by ASA_RS17305. KEGG R05838.
- ATP + Pyridoxol <=> ADP + H+ + Pyridoxine phosphate in the cytosol. ATP:pyridoxine 5'-phosphotransferase (EC 2.7.1.-, 2.7.1.35), encoded by ASA_RS15620 and ASA_RS11365. KEGG R01909.
- O2 + Pyridoxine phosphate => Pyridoxal phosphate + H2O2 in the cytosol. Pyridoxine 5-phosphate:oxygen oxidoreductase (deaminating) (EC 1.4.3.5), encoded by ASA_RS07010. KEGG R00278.
- ATP + Pyridoxal <=> ADP + Pyridoxal phosphate + H+ in the cytosol. ATP:pyridoxal 5'-phosphotransferase (EC 2.7.1.35), encoded by ASA_RS15620 and ASA_RS11365. KEGG R00174.
- H2O + NAD + D-Erythrose4-phosphate => NADH + 2 H+ + 4-Phosphoerythronate in the cytosol. D-erythrose 4-phosphate:NAD+ oxidoreductase (EC 1.2.1.72), encoded by ASA_RS03905 or ASA_RS17420. KEGG R01825.
- NAD + 4-Phosphoerythronate <=> NADH + H+ + 2-Oxo-3-hydroxy-4-phosphobutanoate in the cytosol. 4-phospho-D-erythronate:NAD+ 2-oxidoreductase (EC 1.1.1.290), encoded by ASA_RS12675. KEGG R04210.
- 2-Oxoglutarate + 4-(Phosphonooxy)-threonine <=> L-Glutamate + 2-Oxo-3-hydroxy-4-phosphobutanoate in the cytosol. O-Phospho-4-hydroxy-L-threonine:2-oxoglutarate aminotransferase (EC 2.6.1.52), encoded by ASA_RS09315. KEGG R05085.
- NAD + 4-(Phosphonooxy)-threonine <=> NADH + H+ + 2-Amino-3-oxo-4-phosphonooxybutyrate in the cytosol. NAD-dependent threonine 4-phosphate dehydrogenase (EC 1.1.1.262), encoded by ASA_RS16640. KEGG R05681.
- H2O + 4-(Phosphonooxy)-threonine => Phosphate + 4-Hydroxy-L-threonine in the cytosol. O-Phospho-4-hydroxy-L-threonine phospho-lyase (adding water) (EC 4.2.3.1), encoded by ASA_RS15115 and ASA_RS03105. KEGG R05086.
- ATP + PM <=> ADP + H+ + Pyridoxamine phosphate in the cytosol. ATP:pyridoxal 5'-phosphotransferase (EC 2.7.1.35), encoded by ASA_RS15620 and ASA_RS11365. KEGG R02493.
- H2O + O2 + Pyridoxamine phosphate => NH3 + Pyridoxal phosphate + H2O2 in the cytosol. Pyridoxamine-5'-phosphate:oxygen oxidoreductase (deaminating) (EC 1.4.3.5), encoded by ASA_RS07010. KEGG R00277.
- L-Glutamine + Glyceraldehyde3-phosphate + D-Ribulose5-phosphate => 3 H2O + Phosphate + Pyridoxal phosphate + L-Glutamate + H+ in the cytosol. Pyridoxal 5-phosphate synthase, no gene assigned.